A KEGG organism pathway
Organism: Bradyrhizobium japonicum USDA 6 (Prokaryotes > Bacteria > Alphaproteobacteria > Bradyrhizobium)
Projected from a reference pathway through KEGG orthologs, so not all of it need apply to this organism.
Only part of this genome's gene assignments is listed here.

[Genes]
- BJ6T_11840: DNA polymerase I [K02335; EC 2.7.7.7]
- BJ6T_57060: hypothetical protein [K02339; EC 2.7.7.7]
- BJ6T_06080: DNA polymerase III epsilon chain [K02342; EC 2.7.7.7]
- BJ6T_50250: single-strand DNA-binding protein [K03111]

This pathway is DNA replication - Bradyrhizobium japonicum USDA 6.
KEGG pathway bju03030
Class: Genetic Information Processing > Replication and repair
